AGORA2 Enterococcus faecalis CH19: Urea cycle
Organism: Enterococcus faecalis CH19
4 reactions and 1 gene.

reaction | equation | compartment | EC | gene rule | PMID
L-Glutamate 5-Semialdehyde Dehydratase (Spontaneous) | L-Glutamate 5-semialdehyde => 1-Pyrroline-5-carboxylate + H2O + H+ | cytosol | - | - | -
ornithine carbamoyltransferase | Carbamoyl phosphate + Ornithine <=> L-citrulline + H+ + phosphate | cytosol | 2.1.3.3 | 1158627.3.151_21.peg | -
Ornithine Decarboxylase | H+ + Ornithine => CO2 + Putrescine | cytosol | 4.1.1.17 | - | -
Spermidine Synthase | S-Adenosylmethioninamine + Putrescine => 5-Methylthioadenosine + H+ + Spermidine | cytosol | 2.5.1.16 | - | -